One subsystem of AGORA2 Prevotella oris C735, a genome-scale metabolic model of Prevotella oris C735, version 2.01: 4 reactions and 1 gene.
Reactions are grouped by the subsystem they have in other AGORA2 strains.

- Arabinotriose + 2 Water => 3 L-arabinose in the periplasm. arabinotriose arabinosidase, periplasmatic, no gene assigned.
- Water + Raffinose => D-Fructose + Melibiose in the cytoplasm. raffinose hydrolyzing enzyme (EC 3.2.1.26), encoded by HMPREF0665_RS08535.
- Water + Melibiose => D-Galactose + D-glucose in the cytoplasm. a-galactosidase (melibiose) (EC 3.2.1.22), no gene assigned.
- Water + Sucrose => D-Fructose + D-glucose in the cytoplasm. sucrose hydrolyzing enzyme (EC 3.2.1.26), no gene assigned.

Subsystem: Plant polysaccharide degradation